Organism: Mus musculus
Category: Metabolic

Description:
A triglyceride (TG, triacylglycerol, TAG, or triacylglyceride) is an ester derived from glycerol and three fatty acids. Triglycerides are the main constituents of body fat in humans and other animals, as well as vegetable fat. They are also present in the blood to enable the bidirectional transference of adipose fat and blood glucose from the liver, and are a major component of human skin oils (Wikipedia). De novo biosynthesis of triglycerides is also known as the phosphatidic acid pathway, and it is mainly associated with the liver and adipose tissue. All membrane-localized enzymes are coloured dark green in the image. First, dihydroxyacetone phosphate (or glycerone phosphate) from glycolysis is used by the cytosolic enzyme glycerol-3-phosphate dehydrogenase [NAD(+)] to synthesize sn-glycerol 3-phosphate. Second, the mitochondrial outer membrane enzyme glycerol-3-phosphate acyltransferase esterifies an acyl-group to the sn-1 position of sn-glycerol 3-phosphate to form 1-acyl-sn-glycerol 3-phosphate (lysophosphatidic acid or LPA). The next three steps are localized to the endoplasmic reticulum membrane. The enzyme 1-acyl-sn-glycerol-3-phosphate acyltransferase converts LPA into phosphatidic acid (1,2-diacyl-sn-glycerol 3-phosphate) by esterifying an acyl-group to the sn-2 position of the glycerol backbone. Next, magnesium-dependent phosphatidate phosphatase catalyzes the conversion of phosphatidic acid into diacylglycerol. Last, the enzyme diacylglycerol O-acyltransferase synthesizes triacylglycerol from diacylglycerol and a fatty acyl-CoA.

Reactions:
1. NADH + Dihydroxyacetone phosphate + Hydrogen Ion => NAD + Glycerol 3-phosphate; enzyme: Glycerol-3-phosphate dehydrogenase [NAD(+)], cytoplasmic (Gpd1)
2. Oleoyl-CoA + Glycerol 3-phosphate => Coenzyme A + LPA(18:1(9Z)/0:0); enzyme: Glycerol-3-phosphate acyltransferase 1, mitochondrial (Gpam)
3. Transport: LPA(18:1(9Z)/0:0) [Mitochondrial Outer Membrane] => LPA(18:1(9Z)/0:0) [Endoplasmic Reticulum Membrane]
4. Osbondoyl-CoA + LPA(18:1(9Z)/0:0) => Coenzyme A + PA(18:1(9Z)/22:5(4Z,7Z,10Z,13Z,16Z)); enzyme: 1-acyl-sn-glycerol-3-phosphate acyltransferase beta (Agpat2)
5. Water + PA(18:1(9Z)/22:5(4Z,7Z,10Z,13Z,16Z)) => DG(18:1(9Z)/22:5(4Z,7Z,10Z,13Z,16Z)/0:0) + Phosphate; enzyme: Phosphatidate phosphatase LPIN1 (Lpin1)
6. Osbondoyl-CoA + DG(18:1(9Z)/22:5(4Z,7Z,10Z,13Z,16Z)/0:0) => Coenzyme A + TG(18:1(9Z)/22:5(4Z,7Z,10Z,13Z,16Z)/22:5(4Z,7Z,10Z,13Z,16Z)); enzyme: Diacylglycerol O-acyltransferase 1 (Dgat1)

Linked pathways:
Glycolysis via Dihydroxyacetone phosphate

Proteins:
Diacylglycerol O-acyltransferase 1 (Dgat1, Q9Z2A7); Glycerol-3-phosphate acyltransferase 1, mitochondrial (Gpam, Q61586); Phosphatidate phosphatase LPIN1 (Lpin1, Q91ZP3); 1-acyl-sn-glycerol-3-phosphate acyltransferase beta (Agpat2, Q8K3K7); Glycerol-3-phosphate dehydrogenase [NAD(+)], cytoplasmic (Gpd1, P13707)

Metabolites:
Coenzyme A; DG(18:1(9Z)/22:5(4Z,7Z,10Z,13Z,16Z)/0:0); Dihydroxyacetone phosphate; Glycerol 3-phosphate; Hydrogen Ion; LPA(18:1(9Z)/0:0); NAD; NADH; Oleoyl-CoA; Osbondoyl-CoA; PA(18:1(9Z)/22:5(4Z,7Z,10Z,13Z,16Z)); Phosphate; TG(18:1(9Z)/22:5(4Z,7Z,10Z,13Z,16Z)/22:5(4Z,7Z,10Z,13Z,16Z)); Water

Pathway: De Novo Triacylglycerol Biosynthesis TG(18:1(9Z)/22:5(4Z,7Z,10Z,13Z,16Z)/22:5(4Z,7Z,10Z,13Z,16Z)) (SMP0066611, PW067621)